Pathway: Biosynthesis of amino acids - Corynebacterium pseudotuberculosis 267
KEGG pathway cor01230
Organism: Corynebacterium pseudotuberculosis 267 (Prokaryotes > Bacteria > Actinomycetota > Corynebacterium)
Projected from a reference pathway through KEGG orthologs, so not all of it need apply to this organism.
Class: Pathway map

This map presents a modular architecture of the biosynthesis pathways of twenty amino acids, which may be viewed as consisting of the core part and its extensions. The core part is the KEGG module for conversion of three-carbon compounds from glyceraldehyde-3P to pyruvate, together with the pathways around serine and glycine. This KEGG module is the most conserved one in the KEGG MODULE database and is found in almost all the completely sequenced genomes. The extensions are the pathways containing the reaction modules RM001, RM033, RM032, and RM002 for biosynthesis of branched-chain amino acids (left) and basic amino acids (bottom), and the pathways for biosynthesis of histidine and aromatic amino acids (top right). It is interesting to note that the so-called essential amino acids that cannot be synthesized in human and other organisms generally appear in these extensions. Furthermore, the bottom extension of basic amino acids appears to be most divergent containing multiple pathways for lysine biosynthesis and multiple gene sets for arginine biosynthesis.

## Lysine biosynthesis, succinyl-DAP pathway, aspartate => lysine (module M00016, complete in this genome)
Step 1: L-Aspartate => 4-Phospho-L-aspartate. ATP + L-Aspartate <=> ADP + 4-Phospho-L-aspartate (R00480, EC 2.7.2.4). Catalysed by aspartate kinase: lysC (Cp267_0179).
Step 2: 4-Phospho-L-aspartate => L-Aspartate 4-semialdehyde. L-Aspartate 4-semialdehyde + Orthophosphate + NADP+ <=> 4-Phospho-L-aspartate + NADPH + H+ (R02291, EC 1.2.1.11). Catalysed by aspartate-semialdehyde dehydrogenase: asd (Cp267_0182).
Step 3: L-Aspartate 4-semialdehyde => (2S,4S)-4-Hydroxy-2,3,4,5-tetrahydrodipicolinate. L-Aspartate 4-semialdehyde + Pyruvate <=> (2S,4S)-4-Hydroxy-2,3,4,5-tetrahydrodipicolinate + H2O (R10147, EC 4.3.3.7). Catalysed by 4-hydroxy-tetrahydrodipicolinate synthase: dapA (Cp267_1321), dapA1 (Cp267_1702), nanL (Cp267_2145).
Step 4: (2S,4S)-4-Hydroxy-2,3,4,5-tetrahydrodipicolinate => 2,3,4,5-Tetrahydrodipicolinate. 2,3,4,5-Tetrahydrodipicolinate + NAD+ + H2O <=> (2S,4S)-4-Hydroxy-2,3,4,5-tetrahydrodipicolinate + NADH + H+ (R04198, EC 1.17.1.8). Catalysed by 4-hydroxy-tetrahydrodipicolinate reductase: dapB (Cp267_1323). Alternatively: 2,3,4,5-Tetrahydrodipicolinate + NADP+ + H2O <=> (2S,4S)-4-Hydroxy-2,3,4,5-tetrahydrodipicolinate + NADPH + H+ (R04199, EC 1.17.1.8). Catalysed by 4-hydroxy-tetrahydrodipicolinate reductase: dapB.
Step 5: 2,3,4,5-Tetrahydrodipicolinate => N-Succinyl-2-L-amino-6-oxoheptanedioate. Succinyl-CoA + 2,3,4,5-Tetrahydrodipicolinate + H2O <=> CoA + N-Succinyl-2-L-amino-6-oxoheptanedioate (R04365, EC 2.3.1.117). Catalysed by 2,3,4,5-tetrahydropyridine-2,6-dicarboxylate N-succinyltransferase: dapD (Cp267_0810), dapD1 (Cp267_0812).
Step 6: N-Succinyl-2-L-amino-6-oxoheptanedioate => N-Succinyl-LL-2,6-diaminoheptanedioate. N-Succinyl-LL-2,6-diaminoheptanedioate + 2-Oxoglutarate <=> N-Succinyl-2-L-amino-6-oxoheptanedioate + L-Glutamate (R04475, EC 2.6.1.17). Catalysed by acetylornithine/N-succinyldiaminopimelate aminotransferase: argD (Cp267_0993).
Step 7: N-Succinyl-LL-2,6-diaminoheptanedioate => LL-2,6-Diaminoheptanedioate. N-Succinyl-LL-2,6-diaminoheptanedioate + H2O <=> Succinate + LL-2,6-Diaminoheptanedioate (R02734, EC 3.5.1.18). Catalysed by succinyl-diaminopimelate desuccinylase: dapE (Cp267_0813).
Step 8: LL-2,6-Diaminoheptanedioate <=> meso-2,6-Diaminoheptanedioate (R02735, EC 5.1.1.7). Catalysed by diaminopimelate epimerase: dapF (Cp267_1299).
Step 9: meso-2,6-Diaminoheptanedioate => L-Lysine. meso-2,6-Diaminoheptanedioate <=> L-Lysine + CO2 (R00451, EC 4.1.1.20). Catalysed by diaminopimelate decarboxylase: lysA (Cp267_0648), lysA (Cp267_0866).

## Histidine biosynthesis, PRPP => histidine (module M00026, complete in this genome)
Step 1: 5-Phospho-alpha-D-ribose 1-diphosphate => 1-(5-Phospho-D-ribosyl)-ATP. 1-(5-Phospho-D-ribosyl)-ATP + Diphosphate <=> ATP + 5-Phospho-alpha-D-ribose 1-diphosphate (R01071, EC 2.4.2.17). Catalysed by ATP phosphoribosyltransferase: hisG (Cp267_1095).
Step 2: 1-(5-Phospho-D-ribosyl)-ATP => Phosphoribosyl-AMP. 1-(5-Phospho-D-ribosyl)-ATP + H2O <=> Phosphoribosyl-AMP + Diphosphate (R04035, EC 3.6.1.31). Catalysed by phosphoribosyl-ATP pyrophosphohydrolase: hisE (Cp267_1096).
Step 3: Phosphoribosyl-AMP => 5-(5-Phospho-D-ribosylaminoformimino)-1-(5-phosphoribosyl)-imidazole-4-carboxamide. Phosphoribosyl-AMP + H2O <=> 5-(5-Phospho-D-ribosylaminoformimino)-1-(5-phosphoribosyl)-imidazole-4-carboxamide (R04037, EC 3.5.4.19). Catalysed by phosphoribosyl-AMP cyclohydrolase: hisI (Cp267_1408).
Step 4: 5-(5-Phospho-D-ribosylaminoformimino)-1-(5-phosphoribosyl)-imidazole-4-carboxamide <=> N-(5'-Phospho-D-1'-ribulosylformimino)-5-amino-1-(5''-phospho-D-ribosyl)-4-imidazolecarboxamide (R04640, EC 5.3.1.16). Catalysed by phosphoribosyl isomerase A: hisA (Cp267_1411).
Step 5: N-(5'-Phospho-D-1'-ribulosylformimino)-5-amino-1-(5''-phospho-D-ribosyl)-4-imidazolecarboxamide => D-erythro-1-(Imidazol-4-yl)glycerol 3-phosphate. N-(5'-Phospho-D-1'-ribulosylformimino)-5-amino-1-(5''-phospho-D-ribosyl)-4-imidazolecarboxamide + L-Glutamine <=> D-erythro-1-(Imidazol-4-yl)glycerol 3-phosphate + 1-(5'-Phosphoribosyl)-5-amino-4-imidazolecarboxamide + L-Glutamate (R04558, EC 4.3.2.10). Catalysed by imidazole glycerol-phosphate synthase subunit HisF: hisF (Cp267_1409); imidazole glycerol-phosphate synthase subunit HisH: hisH (Cp267_1412).
Step 6: D-erythro-1-(Imidazol-4-yl)glycerol 3-phosphate => 3-(Imidazol-4-yl)-2-oxopropyl phosphate. D-erythro-1-(Imidazol-4-yl)glycerol 3-phosphate <=> 3-(Imidazol-4-yl)-2-oxopropyl phosphate + H2O (R03457, EC 4.2.1.19). Catalysed by imidazoleglycerol-phosphate dehydratase: hisB (Cp267_1415).
Step 7: 3-(Imidazol-4-yl)-2-oxopropyl phosphate => L-Histidinol phosphate. L-Histidinol phosphate + 2-Oxoglutarate <=> 3-(Imidazol-4-yl)-2-oxopropyl phosphate + L-Glutamate (R03243, EC 2.6.1.9). Catalysed by histidinol-phosphate aminotransferase: pat (Cp267_0130), hisC (Cp267_1416), cobC (Cp267_1555).
Step 8: L-Histidinol phosphate => L-Histidinol. L-Histidinol phosphate + H2O <=> L-Histidinol + Orthophosphate (R03013, EC 3.1.3.15). Catalysed by histidinol-phosphatase: hisN (Cp267_0599).
Step 9: L-Histidinol => L-Histidinal. L-Histidinol + NAD+ <=> L-Histidinal + NADH + H+ (R03012, EC 1.1.1.23). Catalysed by histidinol dehydrogenase: hisD (Cp267_1417).
Step 10: L-Histidinal => L-Histidine. L-Histidinal + H2O + NAD+ <=> L-Histidine + NADH + H+ (R01163, EC 1.1.1.23). Catalysed by histidinol dehydrogenase: hisD.

## Shikimate pathway, phosphoenolpyruvate + erythrose-4P => chorismate (module M00022, complete in this genome)
Step 1: Phosphoenolpyruvate + D-Erythrose 4-phosphate => 2-Dehydro-3-deoxy-D-arabino-heptonate 7-phosphate. Phosphoenolpyruvate + D-Erythrose 4-phosphate + H2O <=> 2-Dehydro-3-deoxy-D-arabino-heptonate 7-phosphate + Orthophosphate (R01826, EC 2.5.1.54). Catalysed by 3-deoxy-7-phosphoheptulonate synthase: aroG (Cp267_1470).
Step 2: 2-Dehydro-3-deoxy-D-arabino-heptonate 7-phosphate => 3-Dehydroquinate. 2-Dehydro-3-deoxy-D-arabino-heptonate 7-phosphate <=> 3-Dehydroquinate + Orthophosphate (R03083, EC 4.2.3.4). Catalysed by 3-dehydroquinate synthase: aroB (Cp267_1192).
Step 3: 3-Dehydroquinate => 3-Dehydroshikimate. 3-Dehydroquinate <=> 3-Dehydroshikimate + H2O (R03084, EC 4.2.1.10). Catalysed by 3-dehydroquinate dehydratase II: aroQ (Cp267_1191).
Step 4: 3-Dehydroshikimate => Shikimate. Shikimate + NADP+ <=> 3-Dehydroshikimate + NADPH + H+ (R02413, EC 1.1.1.25). Catalysed by shikimate dehydrogenase: aroE (Cp267_0835).
Step 5: Shikimate => Shikimate 3-phosphate. ATP + Shikimate <=> ADP + Shikimate 3-phosphate (R02412, EC 2.7.1.71). Catalysed by shikimate kinase: aroK (Cp267_1193).
Step 6: Shikimate 3-phosphate => 5-O-(1-Carboxyvinyl)-3-phosphoshikimate. Phosphoenolpyruvate + Shikimate 3-phosphate <=> Orthophosphate + 5-O-(1-Carboxyvinyl)-3-phosphoshikimate (R03460, EC 2.5.1.19). Catalysed by 3-phosphoshikimate 1-carboxyvinyltransferase: aroA (Cp267_0550).
Step 7: 5-O-(1-Carboxyvinyl)-3-phosphoshikimate => Chorismate. 5-O-(1-Carboxyvinyl)-3-phosphoshikimate <=> Chorismate + Orthophosphate (R01714, EC 4.2.3.5). Catalysed by chorismate synthase: aroC (Cp267_1194).

## Tryptophan biosynthesis, chorismate => tryptophan (module M00023, complete in this genome)
Step 1: Chorismate => Anthranilate. Chorismate + Ammonia <=> Anthranilate + Pyruvate + H2O (R00985, EC 4.1.3.27). Catalysed by anthranilate synthase component I: trpE (Cp267_2160); anthranilate synthase component II: trpG (Cp267_2161). Alternatively: Chorismate + L-Glutamine <=> Anthranilate + Pyruvate + L-Glutamate (R00986, EC 4.1.3.27). Catalysed by anthranilate synthase component I: trpE; anthranilate synthase component II: trpG.
Step 2: Anthranilate => N-(5-Phospho-D-ribosyl)anthranilate. N-(5-Phospho-D-ribosyl)anthranilate + Diphosphate <=> Anthranilate + 5-Phospho-alpha-D-ribose 1-diphosphate (R01073, EC 2.4.2.18). Catalysed by anthranilate phosphoribosyltransferase: trpD (Cp267_2162).
Step 3: N-(5-Phospho-D-ribosyl)anthranilate <=> 1-(2-Carboxyphenylamino)-1-deoxy-D-ribulose 5-phosphate (R03509, EC 5.3.1.24). Catalysed by indole-3-glycerol phosphate synthase / phosphoribosylanthranilate isomerase: trpC (Cp267_2163); phosphoribosyl isomerase A: hisA.
Step 4: 1-(2-Carboxyphenylamino)-1-deoxy-D-ribulose 5-phosphate => Indoleglycerol phosphate. 1-(2-Carboxyphenylamino)-1-deoxy-D-ribulose 5-phosphate <=> Indoleglycerol phosphate + CO2 + H2O (R03508, EC 4.1.1.48). Catalysed by indole-3-glycerol phosphate synthase: trpC2 (Cp267_1406); indole-3-glycerol phosphate synthase / phosphoribosylanthranilate isomerase: trpC.
Step 5: Indoleglycerol phosphate => L-Tryptophan. L-Serine + Indoleglycerol phosphate <=> L-Tryptophan + D-Glyceraldehyde 3-phosphate + H2O (R02722, EC 4.2.1.20). Catalysed by tryptophan synthase alpha chain: trpA (Cp267_2165); tryptophan synthase beta chain: trpB (Cp267_2164).

## Glycolysis, core module involving three-carbon compounds (module M00002, complete in this genome)
Step 1: Glycerone phosphate <=> D-Glyceraldehyde 3-phosphate. D-Glyceraldehyde 3-phosphate <=> Glycerone phosphate (R01015, EC 5.3.1.1). Catalysed by triosephosphate isomerase (TIM): tpiA (Cp267_1156).
Step 2: D-Glyceraldehyde 3-phosphate <=> 3-Phospho-D-glyceroyl phosphate. D-Glyceraldehyde 3-phosphate + Orthophosphate + NAD+ <=> 3-Phospho-D-glyceroyl phosphate + NADH + H+ (R01061, EC 1.2.1.12). Catalysed by glyceraldehyde 3-phosphate dehydrogenase (phosphorylating): gapA (Cp267_0725), gap (Cp267_1158).
Step 3: 3-Phospho-D-glyceroyl phosphate <=> 3-Phospho-D-glycerate. ATP + 3-Phospho-D-glycerate <=> ADP + 3-Phospho-D-glyceroyl phosphate (R01512, EC 2.7.2.3). Catalysed by phosphoglycerate kinase: pgk (Cp267_1157).
Step 4: 3-Phospho-D-glycerate <=> 2-Phospho-D-glycerate. 2-Phospho-D-glycerate <=> 3-Phospho-D-glycerate (R01518, EC 5.4.2.11). Catalysed by 2,3-bisphosphoglycerate-dependent phosphoglycerate mutase: gpmA (Cp267_0272).
Step 5: 2-Phospho-D-glycerate <=> Phosphoenolpyruvate. 2-Phospho-D-glycerate <=> Phosphoenolpyruvate + H2O (R00658, EC 4.2.1.11). Catalysed by enolase 1/2/3: eno (Cp267_0747).
Step 6: Phosphoenolpyruvate => Pyruvate. ATP + Pyruvate <=> ADP + Phosphoenolpyruvate (R00200, EC 2.7.1.40). Catalysed by pyruvate kinase: pyk (Cp267_1404).

## Threonine biosynthesis, aspartate => homoserine => threonine (module M00018, complete in this genome)
Step 1: L-Aspartate => 4-Phospho-L-aspartate. Reaction R00480 (lysC), as in step 1 of module M00016.
Step 2: 4-Phospho-L-aspartate => L-Aspartate 4-semialdehyde. Reaction R02291 (asd), as in step 2 of module M00016.
Step 3: L-Aspartate 4-semialdehyde => L-Homoserine. L-Homoserine + NAD+ <=> L-Aspartate 4-semialdehyde + NADH + H+ (R01773, EC 1.1.1.3). Catalysed by homoserine dehydrogenase: thrA (Cp267_0867). Alternatively: L-Homoserine + NADP+ <=> L-Aspartate 4-semialdehyde + NADPH + H+ (R01775, EC 1.1.1.3). Catalysed by homoserine dehydrogenase: thrA.
Step 4: L-Homoserine => O-Phospho-L-homoserine. ATP + L-Homoserine <=> ADP + O-Phospho-L-homoserine (R01771, EC 2.7.1.39). Catalysed by homoserine kinase: thrB (Cp267_0868).
Step 5: O-Phospho-L-homoserine => L-Threonine. O-Phospho-L-homoserine + H2O <=> L-Threonine + Orthophosphate (R01466, EC 4.2.3.1). Catalysed by threonine synthase: thrC (Cp267_1540).

## Ornithine biosynthesis, glutamate => ornithine (module M00028, complete in this genome)
Step 1: L-Glutamate => N-Acetyl-L-glutamate. Acetyl-CoA + L-Glutamate <=> CoA + N-Acetyl-L-glutamate (R00259, EC 2.3.1.1). Catalysed by glutamate N-acetyltransferase / amino-acid N-acetyltransferase: argJ (Cp267_0991); N-acetylglutamate synthase: Cp267_1894.
Step 2: N-Acetyl-L-glutamate => N-Acetyl-L-glutamate 5-phosphate. ATP + N-Acetyl-L-glutamate <=> ADP + N-Acetyl-L-glutamate 5-phosphate (R02649, EC 2.7.2.8). Catalysed by acetylglutamate kinase: argB (Cp267_0992).
Step 3: N-Acetyl-L-glutamate 5-phosphate => N-Acetyl-L-glutamate 5-semialdehyde. N-Acetyl-L-glutamate 5-semialdehyde + Orthophosphate + NADP+ <=> N-Acetyl-L-glutamate 5-phosphate + NADPH + H+ (R03443, EC 1.2.1.38). Catalysed by N-acetyl-gamma-glutamyl-phosphate reductase: argC (Cp267_0990).
Step 4: N-Acetyl-L-glutamate 5-semialdehyde => N-Acetylornithine. N-Acetylornithine + 2-Oxoglutarate <=> N-Acetyl-L-glutamate 5-semialdehyde + L-Glutamate (R02283, EC 2.6.1.11). Catalysed by acetylornithine/N-succinyldiaminopimelate aminotransferase: argD.
Step 5: N-Acetylornithine => L-Ornithine. N-Acetylornithine + L-Glutamate <=> L-Ornithine + N-Acetyl-L-glutamate (R02282, EC 2.3.1.35). Catalysed by glutamate N-acetyltransferase / amino-acid N-acetyltransferase: argJ.

## Pentose phosphate pathway, non-oxidative phase, fructose-6P => ribose-5P (module M00007, complete in this genome)
Step 1: D-Fructose 6-phosphate + D-Glyceraldehyde 3-phosphate <=> D-Erythrose 4-phosphate + D-Xylulose 5-phosphate (R01067, EC 2.2.1.1). Catalysed by transketolase: tkt (Cp267_1149).
Step 2: D-Erythrose 4-phosphate + D-Fructose 6-phosphate <=> Sedoheptulose 7-phosphate + D-Glyceraldehyde 3-phosphate. Sedoheptulose 7-phosphate + D-Glyceraldehyde 3-phosphate <=> D-Erythrose 4-phosphate + D-Fructose 6-phosphate (R08575, EC 2.2.1.2). Catalysed by transaldolase: tal (Cp267_1150).
Step 3: Sedoheptulose 7-phosphate + D-Glyceraldehyde 3-phosphate <=> D-Ribose 5-phosphate + D-Xylulose 5-phosphate (R01641, EC 2.2.1.1). Catalysed by transketolase: tkt.
Step 4: D-Xylulose 5-phosphate <=> D-Ribulose 5-phosphate. D-Ribulose 5-phosphate <=> D-Xylulose 5-phosphate (R01529, EC 5.1.3.1). Catalysed by ribulose-phosphate 3-epimerase: rpe (Cp267_1168).
Step 5: D-Ribulose 5-phosphate <=> D-Ribose 5-phosphate. D-Ribose 5-phosphate <=> D-Ribulose 5-phosphate (R01056, EC 5.3.1.6). Catalysed by ribose 5-phosphate isomerase B: rpiB (Cp267_1670).

## Serine biosynthesis, glycerate-3P => serine (module M00020, complete in this genome)
Step 1: 3-Phospho-D-glycerate <=> 3-Phosphonooxypyruvate. 3-Phospho-D-glycerate + NAD+ <=> 3-Phosphonooxypyruvate + NADH + H+ (R01513, EC 1.1.1.95). Catalysed by D-3-phosphoglycerate dehydrogenase / 2-oxoglutarate reductase: serA (Cp267_0932).
Step 2: 3-Phosphonooxypyruvate <=> O-Phospho-L-serine. O-Phospho-L-serine + 2-Oxoglutarate <=> 3-Phosphonooxypyruvate + L-Glutamate (R04173, EC 2.6.1.52). Catalysed by phosphoserine aminotransferase: serC (Cp267_0630).
Step 3: O-Phospho-L-serine => L-Serine. O-Phospho-L-serine + H2O <=> L-Serine + Orthophosphate (R00582, EC 3.1.3.3). Catalysed by phosphoserine phosphatase: serB (Cp267_1731).

## Citrate cycle, first carbon oxidation, oxaloacetate => 2-oxoglutarate (module M00010, complete in this genome)
Step 1: Oxaloacetate + Acetyl-CoA => Citrate. Citrate + CoA <=> Acetyl-CoA + H2O + Oxaloacetate (R00351, EC 2.3.3.1). Catalysed by citrate synthase: gltA (Cp267_0632).
Step 2: Citrate => Isocitrate. Citrate <=> cis-Aconitate + H2O (R01325, EC 4.2.1.3). Catalysed by aconitate hydratase A / 2-methylisocitrate dehydratase: acnA (Cp267_1127). Then: Isocitrate <=> cis-Aconitate + H2O (R01900, EC 4.2.1.3). Catalysed by aconitate hydratase A / 2-methylisocitrate dehydratase: acnA. Alternatively: Citrate <=> Isocitrate (R01324, EC 4.2.1.3). Catalysed by aconitate hydratase A / 2-methylisocitrate dehydratase: acnA.
Step 3: Isocitrate => 2-Oxoglutarate. Isocitrate + NADP+ <=> Oxalosuccinate + NADPH + H+ (R01899, EC 1.1.1.42). Catalysed by isocitrate dehydrogenase: icd (Cp267_0477). Then: Oxalosuccinate <=> 2-Oxoglutarate + CO2 (R00268, EC 1.1.1.42). Catalysed by isocitrate dehydrogenase: icd. Alternatively: Isocitrate + NADP+ <=> 2-Oxoglutarate + CO2 + NADPH + H+ (R00267, EC 1.1.1.42). Catalysed by isocitrate dehydrogenase: icd.

## Arginine biosynthesis, ornithine => arginine (module M00844, complete in this genome)
Step 1: Carbamoyl phosphate + L-Ornithine => L-Citrulline. Carbamoyl phosphate + L-Ornithine <=> Orthophosphate + L-Citrulline (R01398, EC 2.1.3.3). Catalysed by ornithine carbamoyltransferase: argF (Cp267_0994).
Step 2: L-Citrulline + L-Aspartate => N-(L-Arginino)succinate. ATP + L-Citrulline + L-Aspartate <=> AMP + Diphosphate + N-(L-Arginino)succinate (R01954, EC 6.3.4.5). Catalysed by argininosuccinate synthase: argG (Cp267_0996).
Step 3: N-(L-Arginino)succinate => L-Arginine + Fumarate. N-(L-Arginino)succinate <=> Fumarate + L-Arginine (R01086, EC 4.3.2.1). Catalysed by argininosuccinate lyase: argH (Cp267_0997).

## Cysteine biosynthesis, serine => cysteine (module M00021, complete in this genome)
Step 1: L-Serine => O-Acetyl-L-serine. L-Serine + Acetyl-CoA <=> O-Acetyl-L-serine + CoA (R00586, EC 2.3.1.30). Catalysed by serine O-acetyltransferase: cysE (Cp267_1769).
Step 2: O-Acetyl-L-serine + Hydrogen sulfide => L-Cysteine. O-Acetyl-L-serine + Hydrogen sulfide <=> L-Cysteine + Acetate (R00897, EC 2.5.1.47). Catalysed by cysteine synthase: cysK (Cp267_1768).

## Valine/isoleucine biosynthesis, pyruvate => valine / 2-oxobutanoate => isoleucine (module M00019, partly present)
Step 1: Pyruvate => (S)-2-Acetolactate. (S)-2-Acetolactate + CO2 <=> 2 Pyruvate (R00226, EC 2.2.1.6). Catalysed by acetolactate synthase I/III small subunit: ilvH (Cp267_0927).
Step 2: (S)-2-Acetolactate <=> 3-Hydroxy-3-methyl-2-oxobutanoic acid (R05071, EC 1.1.1.86). Catalysed by ketol-acid reductoisomerase: ilvC (Cp267_0928).
Step 3: 3-Hydroxy-3-methyl-2-oxobutanoic acid => (R)-2,3-Dihydroxy-3-methylbutanoate. (R)-2,3-Dihydroxy-3-methylbutanoate + NADP+ <=> 3-Hydroxy-3-methyl-2-oxobutanoic acid + NADPH + H+ (R04440, EC 1.1.1.86). Catalysed by ketol-acid reductoisomerase: ilvC.
  Alternative to steps 2-3: (S)-2-Acetolactate => (R)-2,3-Dihydroxy-3-methylbutanoate. (R)-2,3-Dihydroxy-3-methylbutanoate + NADP+ <=> (S)-2-Acetolactate + NADPH + H+ (R04439, EC 1.1.1.86). Catalysed by ketol-acid reductoisomerase: ilvC.
Step 4: (R)-2,3-Dihydroxy-3-methylbutanoate => 3-Methyl-2-oxobutanoic acid. (R)-2,3-Dihydroxy-3-methylbutanoate <=> 3-Methyl-2-oxobutanoic acid + H2O (R04441, EC 4.2.1.9). Catalysed by dihydroxy-acid dehydratase: ilvD (Cp267_0922).
Step 5: 3-Methyl-2-oxobutanoic acid <=> L-Valine. L-Valine + 2-Oxoglutarate <=> 3-Methyl-2-oxobutanoic acid + L-Glutamate (R01214, EC 2.6.1.42). Catalysed by branched-chain amino acid aminotransferase: ilvE (Cp267_1492).
Step 6: New starting compound: 2-Oxobutanoate => (S)-2-Aceto-2-hydroxybutanoate. Pyruvate + 2-Oxobutanoate <=> (S)-2-Aceto-2-hydroxybutanoate + CO2 (R08648, EC 2.2.1.6). Catalysed by acetolactate synthase I/III small subunit: ilvH.
Step 7: (S)-2-Aceto-2-hydroxybutanoate <=> (R)-3-Hydroxy-3-methyl-2-oxopentanoate (R05069, EC 1.1.1.86). Catalysed by ketol-acid reductoisomerase: ilvC.
Step 8: (R)-3-Hydroxy-3-methyl-2-oxopentanoate => (R)-2,3-Dihydroxy-3-methylpentanoate. (R)-2,3-Dihydroxy-3-methylpentanoate + NADP+ <=> (R)-3-Hydroxy-3-methyl-2-oxopentanoate + NADPH + H+ (R05068, EC 1.1.1.86). Catalysed by ketol-acid reductoisomerase: ilvC.
Step 9: (R)-2,3-Dihydroxy-3-methylpentanoate => (S)-3-Methyl-2-oxopentanoic acid. (R)-2,3-Dihydroxy-3-methylpentanoate <=> (S)-3-Methyl-2-oxopentanoic acid + H2O (R05070, EC 4.2.1.9). Catalysed by dihydroxy-acid dehydratase: ilvD.
Step 10: (S)-3-Methyl-2-oxopentanoic acid <=> L-Isoleucine. L-Isoleucine + 2-Oxoglutarate <=> (S)-3-Methyl-2-oxopentanoic acid + L-Glutamate (R02199, EC 2.6.1.42). Catalysed by branched-chain amino acid aminotransferase: ilvE.

## Phenylalanine biosynthesis, chorismate => phenylpyruvate => phenylalanine (module M00024, partly present)
Step 1: Chorismate <=> Prephenate (R01715, EC 5.4.99.5). Catalysed by chorismate mutase: csm (Cp267_0670).
Step 2: Prephenate => Phenylpyruvate. Prephenate <=> Phenylpyruvate + H2O + CO2 (R01373, EC 4.2.1.51). Catalysed by prephenate dehydratase: pheA (Cp267_2054).
Step 3: Phenylpyruvate => L-Phenylalanine. L-Phenylalanine + 2-Oxoglutarate <=> Phenylpyruvate + L-Glutamate (R00694, EC 2.6.1.9). Catalysed by histidinol-phosphate aminotransferase: pat, hisC, cobC.

## Tyrosine biosynthesis, chorismate => HPP => tyrosine (module M00025, partly present)
Step 1: Chorismate => Prephenate. Reaction R01715 (csm), as in step 1 of module M00024.
Step 2: Prephenate => 3-(4-Hydroxyphenyl)pyruvate. Prephenate + NAD+ <=> 3-(4-Hydroxyphenyl)pyruvate + CO2 + NADH + H+ (R01728, EC 1.3.1.12). Catalysed by prephenate dehydrogenase: tyrA (Cp267_0140).
Step 3: 3-(4-Hydroxyphenyl)pyruvate => L-Tyrosine. L-Tyrosine + 2-Oxoglutarate <=> 3-(4-Hydroxyphenyl)pyruvate + L-Glutamate (R00734, EC 2.6.1.9). Catalysed by histidinol-phosphate aminotransferase: pat, hisC, cobC.

## Isoleucine biosynthesis, pyruvate => 2-oxobutanoate (module M00535, partly present)
Step 1: Pyruvate => (R)-2-Methylmalate. Reaction R07399. No gene is listed for this step.
Step 2: (R)-2-Methylmalate => 2-Methylmaleate. (R)-2-Methylmalate <=> 2-Methylmaleate + H2O (R03896, EC 4.2.1.35). Catalysed by 3-isopropylmalate/(R)-2-methylmalate dehydratase large subunit: leuC (Cp267_0948); 3-isopropylmalate/(R)-2-methylmalate dehydratase small subunit: leuD (Cp267_0949).
Step 3: 2-Methylmaleate => D-erythro-3-Methylmalate. 2-Methylmaleate + H2O <=> D-erythro-3-Methylmalate (R03898, EC 4.2.1.35). Catalysed by 3-isopropylmalate/(R)-2-methylmalate dehydratase large subunit: leuC; 3-isopropylmalate/(R)-2-methylmalate dehydratase small subunit: leuD.
Step 4: D-erythro-3-Methylmalate => 2-Oxobutanoate. 2-Oxobutanoate + CO2 + NADH + H+ <=> D-erythro-3-Methylmalate + NAD+ (R00994, EC 1.1.1.85). Catalysed by 3-isopropylmalate dehydrogenase: leuB (Cp267_0933).

## Formaldehyde assimilation, ribulose monophosphate pathway (module M00345, partly present)
Step 1: D-Ribulose 5-phosphate + Formaldehyde <=> D-arabino-Hex-3-ulose 6-phosphate. Reaction R05338. No gene is listed for this step.
Step 2: D-arabino-Hex-3-ulose 6-phosphate <=> D-Fructose 6-phosphate. Reaction R05339. No gene is listed for this step.
Step 3: D-Fructose 6-phosphate <=> D-Fructose 1,6-bisphosphate. ATP + D-Fructose 6-phosphate <=> ADP + D-Fructose 1,6-bisphosphate (R00756, EC 2.7.1.11). Catalysed by ATP-dependent phosphofructokinase / diphosphate-dependent phosphofructokinase: pfkA (Cp267_0915).
Step 4: D-Fructose 1,6-bisphosphate <=> D-Glyceraldehyde 3-phosphate. D-Fructose 1,6-bisphosphate <=> Glycerone phosphate + D-Glyceraldehyde 3-phosphate (R01068, EC 4.1.2.13). Catalysed by fructose-bisphosphate aldolase, class II: fbaA (Cp267_1932).

## Proline biosynthesis, glutamate => proline (module M00015, partly present)
Step 1: L-Glutamate => L-Glutamyl 5-phosphate. Reaction R00239. No gene is listed for this step.
Step 2: L-Glutamyl 5-phosphate => L-Glutamate 5-semialdehyde. L-Glutamate 5-semialdehyde + Orthophosphate + NADP+ <=> L-Glutamyl 5-phosphate + NADPH + H+ (R03313, EC 1.2.1.41). Catalysed by glutamate-5-semialdehyde dehydrogenase: proA (Cp267_1642).
Step 3: L-Glutamate 5-semialdehyde => (S)-1-Pyrroline-5-carboxylate. L-Glutamate 5-semialdehyde <=> (S)-1-Pyrroline-5-carboxylate + H2O (R03314). Non-enzymatic.
Step 4: (S)-1-Pyrroline-5-carboxylate => L-Proline. L-Proline + NADP+ <=> (S)-1-Pyrroline-5-carboxylate + NADPH + H+ (R01251, EC 1.5.1.2). Catalysed by pyrroline-5-carboxylate reductase: proC (Cp267_0278).

## Further reactions
  L-Homocysteine => L-Methionine. 5-Methyltetrahydrofolate + L-Homocysteine <=> Tetrahydrofolate + L-Methionine (R00946, EC 2.1.1.13). Catalysed by 5-methyltetrahydrofolate--homocysteine methyltransferase: metH (Cp267_1098).
  L-Threonine => 2-Oxobutanoate. L-Threonine <=> 2-Oxobutanoate + Ammonia (R00996, EC 4.3.1.19). Catalysed by threonine dehydratase: ilvA (Cp267_1430).
  L-Methionine => S-Adenosyl-L-methionine. Orthophosphate + Diphosphate + S-Adenosyl-L-methionine <=> ATP + L-Methionine + H2O (R00177, EC 2.5.1.6). Catalysed by S-adenosylmethionine synthetase: metK (Cp267_1173).
  L-Arogenate => L-Phenylalanine. L-Arogenate <=> L-Phenylalanine + H2O + CO2 (R00691, EC 4.2.1.51). Catalysed by prephenate dehydratase: pheA.
  L-Serine + L-Homocysteine => L-Cystathionine. L-Serine + L-Homocysteine <=> L-Cystathionine + H2O (R01290, EC 4.2.1.22). Catalysed by cystathionine beta-synthase: cbs (Cp267_0647).
  D-Ribose 5-phosphate => 5-Phospho-alpha-D-ribose 1-diphosphate. ATP + D-Ribose 5-phosphate <=> AMP + 5-Phospho-alpha-D-ribose 1-diphosphate (R01049, EC 2.7.6.1). Catalysed by ribose-phosphate pyrophosphokinase: prsA (Cp267_0737).
  Pyruvate => Oxaloacetate. ATP + Pyruvate + HCO3- <=> ADP + Orthophosphate + Oxaloacetate (R00344, EC 6.4.1.1). Catalysed by pyruvate carboxylase: pyc (Cp267_0494).
  3-Methyl-2-oxobutanoic acid => alpha-Isopropylmalate. alpha-Isopropylmalate + CoA <=> Acetyl-CoA + 3-Methyl-2-oxobutanoic acid + H2O (R01213, EC 2.3.3.13). Catalysed by 2-isopropylmalate synthase: leuA (Cp267_0167).
  alpha-Isopropylmalate => (2R,3S)-3-Isopropylmalate. (2R,3S)-3-Isopropylmalate <=> alpha-Isopropylmalate (R10170, EC 4.2.1.33). Catalysed by 3-isopropylmalate/(R)-2-methylmalate dehydratase large subunit: leuC; 3-isopropylmalate/(R)-2-methylmalate dehydratase small subunit: leuD.
  (2R,3S)-3-Isopropylmalate => 4-Methyl-2-oxopentanoate. (2R,3S)-3-Isopropylmalate + NAD+ <=> 4-Methyl-2-oxopentanoate + CO2 + NADH + H+ (R10052, EC 1.1.1.85). Catalysed by 3-isopropylmalate dehydrogenase: leuB.
  L-Aspartate => L-Asparagine. ATP + L-Aspartate + L-Glutamine + H2O <=> AMP + Diphosphate + L-Asparagine + L-Glutamate (R00578, EC 6.3.5.4). Catalysed by asparagine synthase (glutamine-hydrolysing): asnB (Cp267_1486).
  L-Glutamate => L-Glutamine. ATP + L-Glutamate + Ammonia <=> ADP + Orthophosphate + L-Glutamine (R00253, EC 6.3.1.2). Catalysed by glutamine synthetase: glnA2 (Cp267_1545).
  Glycine <=> L-Serine. 5,10-Methylenetetrahydrofolate + Glycine + H2O <=> Tetrahydrofolate + L-Serine (R00945, EC 2.1.2.1). Catalysed by glycine hydroxymethyltransferase: glyA (Cp267_0762).
  L-Serine => Pyruvate. L-Serine <=> Pyruvate + Ammonia (R00220, EC 4.3.1.17, 4.3.1.19). Catalysed by L-serine dehydratase: sdaA (Cp267_0381), sdaB (Cp267_1210); threonine dehydratase: ilvA.
  2-Oxoglutarate <=> L-Glutamate. L-Alanine + 2-Oxoglutarate <=> Pyruvate + L-Glutamate (R00258, EC 2.6.1.2). Catalysed by alanine-synthesizing transaminase: aspC (Cp267_1998).
  (S)-1-Pyrroline-5-carboxylate => L-Proline. L-Proline + NAD+ <=> (S)-1-Pyrroline-5-carboxylate + NADH + H+ (R01248, EC 1.5.1.2). Catalysed by pyrroline-5-carboxylate reductase: proC.
  O-Phospho-L-serine => L-Cysteine. O-Phospho-L-serine + Hydrogen sulfide <=> L-Cysteine + Orthophosphate (R07274, EC 2.5.1.47). Catalysed by cysteine synthase: cysK.
  L-Histidinol => L-Histidine. L-Histidinol + 2 NAD+ + H2O <=> L-Histidine + 2 NADH + 2 H+ (R01158, EC 1.1.1.23). Catalysed by histidinol dehydrogenase: hisD.
  L-Leucine <=> 4-Methyl-2-oxopentanoate. L-Leucine + 2-Oxoglutarate <=> 4-Methyl-2-oxopentanoate + L-Glutamate (R01090, EC 2.6.1.42). Catalysed by branched-chain amino acid aminotransferase: ilvE.

## Modules complete in this genome
  Serine biosynthesis, glycerate-3P => serine (M00020)
  Cysteine biosynthesis, serine => cysteine (M00021)
  Shikimate pathway, phosphoenolpyruvate + erythrose-4P => chorismate (M00022)
  Tryptophan biosynthesis, chorismate => tryptophan (M00023)
  Histidine biosynthesis, PRPP => histidine (M00026)
  Ornithine biosynthesis, glutamate => ornithine (M00028)
  Citrate cycle, first carbon oxidation, oxaloacetate => 2-oxoglutarate (M00010)
  Glycolysis, core module involving three-carbon compounds (M00002)
  PRPP biosynthesis, ribose-5P => PRPP (M00005)
  Pentose phosphate pathway, non-oxidative phase, fructose-6P => ribose-5P (M00007)
  Lysine biosynthesis, succinyl-DAP pathway, aspartate => lysine (M00016)
  Threonine biosynthesis, aspartate => homoserine => threonine (M00018)
  Leucine biosynthesis, 2-oxoisovalerate => 2-oxoisocaproate (M00432)
  Arginine biosynthesis, ornithine => arginine (M00844)
